iEco1339_MG1655 (brunopalau/BIO334): Transport, Inner Membrane (part 1 of 2)
Organism: Escherichia coli str. K-12 substr. MG1655
307 reactions and 233 genes.

1. 1,2 diacylglycerol transport via flipping (periplasm to cytoplasm, n-C12:0) (r_12DGR120TIPP)
   1,2-Diacyl-sn-glycerol (didodecanoyl, n-C12:0) [periplasm] → 1,2-Diacyl-sn-glycerol (didodecanoyl, n-C12:0) [cytosol]
   Genes: NONE

2. 1,2 diacylglycerol transport via flipping (periplasm to cytoplasm, n-C14:0) (r_12DGR140TIPP)
   1,2-Diacyl-sn-glycerol (ditetradecanoyl, n-C14:0) [periplasm] → 1,2-Diacyl-sn-glycerol (ditetradecanoyl, n-C14:0) [cytosol]
   Genes: NONE

3. 1,2 diacylglycerol transport via flipping (periplasm to cytoplasm, n-C14:1) (r_12DGR141TIPP)
   1,2-Diacyl-sn-glycerol (ditetradec-7-enoyl, n-C14:1) [periplasm] → 1,2-Diacyl-sn-glycerol (ditetradec-7-enoyl, n-C14:1) [cytosol]
   Genes: NONE

4. 1,2 diacylglycerol transport via flipping (periplasm to cytoplasm, n-C16:0) (r_12DGR160TIPP)
   1,2-Diacyl-sn-glycerol (dihexadecanoyl, n-C16:0) [periplasm] → 1,2-Diacyl-sn-glycerol (dihexadecanoyl, n-C16:0) [cytosol]
   Genes: NONE

5. 1,2 diacylglycerol transport via flipping (periplasm to cytoplasm, n-C16:1) (r_12DGR161TIPP)
   1,2-Diacyl-sn-glycerol (dihexadec-9-enoyl, n-C16:1) [periplasm] → 1,2-Diacyl-sn-glycerol (dihexadec-9-enoyl, n-C16:1) [cytosol]
   Genes: NONE

6. 1,2 diacylglycerol transport via flipping (periplasm to cytoplasm, n-C18:0) (r_12DGR180TIPP)
   1,2-Diacyl-sn-glycerol (dioctadecanoyl, n-C18:0) [periplasm] → 1,2-Diacyl-sn-glycerol (dioctadecanoyl, n-C18:0) [cytosol]
   Genes: NONE

7. 1,2 diacylglycerol transport via flipping (periplasm to cytoplasm, n-C18:1) (r_12DGR181TIPP)
   1,2-Diacyl-sn-glycerol (dioctadec-11-enoyl, n-C18:1) [periplasm] → 1,2-Diacyl-sn-glycerol (dioctadec-11-enoyl, n-C18:1) [cytosol]
   Genes: NONE

8. (R)-Propane-1,2-diol facilitated transport (periplasm) (r_12PPDRTPP)
   (R)-Propane-1,2-diol [periplasm] ⇌ (R)-Propane-1,2-diol [cytosol]
   Genes: NONE

9. (S)-Propane-1,2-diol facilitated transport (periplasm) (r_12PPDSTPP)
   (S)-Propane-1,2-diol [periplasm] ⇌ (S)-Propane-1,2-diol [cytosol]
   Genes: NONE

10. 1,4-alpha-D-glucan transport via ABC system (periplasm) (r_14GLUCANABCPP)
   ATP [cytosol] + H2O [cytosol] + 1,4-alpha-D-glucan [periplasm] → Phosphate [cytosol] + H+ [cytosol] + ADP [cytosol] + 1,4-alpha-D-glucan [cytosol]
   Genes: malG [b4032] and malF [b4033] and malE [b4034] and malK [b4035]

11. 2,3-diaminopropionate transport in via proton symport (r_23DAPPAT2PP)
   2,3-diaminopropionate [periplasm] + H+ [periplasm] → H+ [cytosol] + 2,3-diaminopropionate [cytosol]
   Genes: NONE

12. 2-Acyl-sn-glycero-3-phosphatidate (n-C12:0) transporter via facilitated diffusion (periplasm) (r_2AGPA120TIPP)
   2-dodecanoyl-sn-glycerol 3-phosphate [periplasm] → 2-dodecanoyl-sn-glycerol 3-phosphate [cytosol]
   Genes: lplT [b2835]

13. 2-Acyl-sn-glycero-3-phosphatidate (n-C14:0) transporter via facilitated diffusion (periplasm) (r_2AGPA140TIPP)
   2-tetradecanoyl-sn-glycerol 3-phosphate [periplasm] → 2-tetradecanoyl-sn-glycerol 3-phosphate [cytosol]
   Genes: lplT [b2835]

14. 2-Acyl-sn-glycero-3-phosphatidate (n-C14:1) transporter via facilitated diffusion (periplasm) (r_2AGPA141TIPP)
   2-tetradec-7-enoyl-sn-glycerol 3-phosphate [periplasm] → 2-tetradec-7-enoyl-sn-glycerol 3-phosphate [cytosol]
   Genes: lplT [b2835]

15. 2-Acyl-sn-glycero-3-phosphatidate (n-C16:0) transporter via facilitated diffusion (periplasm) (r_2AGPA160TIPP)
   2-hexadecanoyl-sn-glycerol 3-phosphate [periplasm] → 2-hexadecanoyl-sn-glycerol 3-phosphate [cytosol]
   Genes: lplT [b2835]

16. 2-Acyl-sn-glycero-3-phosphatidate (n-C16:1) transporter via facilitated diffusion (periplasm) (r_2AGPA161TIPP)
   2-hexadec-9-enoyl-sn-glycerol 3-phosphate [periplasm] → 2-hexadec-9-enoyl-sn-glycerol 3-phosphate [cytosol]
   Genes: lplT [b2835]

17. 2-Acyl-sn-glycero-3-phosphatidate (n-C18:0) transporter via facilitated diffusion (periplasm) (r_2AGPA180TIPP)
   2-octadecanoyl-sn-glycerol 3-phosphate [periplasm] → 2-octadecanoyl-sn-glycerol 3-phosphate [cytosol]
   Genes: lplT [b2835]

18. 2-Acyl-sn-glycero-3-phosphatidate (n-C18:1) transporter via facilitated diffusion (periplasm) (r_2AGPA181TIPP)
   2-octadec-11-enoyl-sn-glycerol 3-phosphate [periplasm] → 2-octadec-11-enoyl-sn-glycerol 3-phosphate [cytosol]
   Genes: lplT [b2835]

19. 2-Acyl-sn-glycero-3-phosphoethanolamine (n-C12:0) transporter via facilitated diffusion (periplasm) (r_2AGPE120TIPP)
   2-Acyl-sn-glycero-3-phosphoethanolamine (n-C12:0) [periplasm] → 2-Acyl-sn-glycero-3-phosphoethanolamine (n-C12:0) [cytosol]
   Genes: lplT [b2835]

20. 2-Acyl-sn-glycero-3-phosphoethanolamine (n-C14:0) transporter via facilitated diffusion (periplasm) (r_2AGPE140TIPP)
   2-Acyl-sn-glycero-3-phosphoethanolamine (n-C14:0) [periplasm] → 2-Acyl-sn-glycero-3-phosphoethanolamine (n-C14:0) [cytosol]
   Genes: lplT [b2835]

21. 2-Acyl-sn-glycero-3-phosphoethanolamine (n-C14:1) transporter via facilitated diffusion (periplasm) (r_2AGPE141TIPP)
   2-Acyl-sn-glycero-3-phosphoethanolamine (n-C14:1) [periplasm] → 2-Acyl-sn-glycero-3-phosphoethanolamine (n-C14:1) [cytosol]
   Genes: lplT [b2835]

22. 2-Acyl-sn-glycero-3-phosphoethanolamine (n-C16:0) transporter via facilitated diffusion (periplasm) (r_2AGPE160TIPP)
   2-Acyl-sn-glycero-3-phosphoethanolamine (n-C16:0) [periplasm] → 2-Acyl-sn-glycero-3-phosphoethanolamine (n-C16:0) [cytosol]
   Genes: lplT [b2835]

23. 2-Acyl-sn-glycero-3-phosphoethanolamine (n-C16:1) transporter via facilitated diffusion (periplasm) (r_2AGPE161TIPP)
   2-Acyl-sn-glycero-3-phosphoethanolamine (n-C16:1) [periplasm] → 2-Acyl-sn-glycero-3-phosphoethanolamine (n-C16:1) [cytosol]
   Genes: lplT [b2835]

24. 2-Acyl-sn-glycero-3-phosphoethanolamine (n-C18:0) transporter via facilitated diffusion (periplasm) (r_2AGPE180TIPP)
   2-Acyl-sn-glycero-3-phosphoethanolamine (n-C18:0) [periplasm] → 2-Acyl-sn-glycero-3-phosphoethanolamine (n-C18:0) [cytosol]
   Genes: lplT [b2835]

25. 2-Acyl-sn-glycero-3-phosphoethanolamine (n-C18:1) transporter via facilitated diffusion (periplasm) (r_2AGPE181TIPP)
   2-Acyl-sn-glycero-3-phosphoethanolamine (n-C18:1) [periplasm] → 2-Acyl-sn-glycero-3-phosphoethanolamine (n-C18:1) [cytosol]
   Genes: lplT [b2835]

26. 2-Acyl-sn-glycero-3-phosphoglycerol (n-C12:0) transporter via facilitated diffusion (periplasm) (r_2AGPG120TIPP)
   2-Acyl-sn-glycero-3-phosphoglycerol (n-C12:0) [periplasm] → 2-Acyl-sn-glycero-3-phosphoglycerol (n-C12:0) [cytosol]
   Genes: lplT [b2835]

27. 2-Acyl-sn-glycero-3-phosphoglycerol (n-C14:0) transporter via facilitated diffusion (periplasm) (r_2AGPG140TIPP)
   2-Acyl-sn-glycero-3-phosphoglycerol (n-C14:0) [periplasm] → 2-Acyl-sn-glycero-3-phosphoglycerol (n-C14:0) [cytosol]
   Genes: lplT [b2835]

28. 2-Acyl-sn-glycero-3-phosphoglycerol (n-C14:1) transporter via facilitated diffusion (periplasm) (r_2AGPG141TIPP)
   2-Acyl-sn-glycero-3-phosphoglycerol (n-C14:1) [periplasm] → 2-Acyl-sn-glycero-3-phosphoglycerol (n-C14:1) [cytosol]
   Genes: lplT [b2835]

29. 2-Acyl-sn-glycero-3-phosphoglycerol (n-C16:0) transporter via facilitated diffusion (periplasm) (r_2AGPG160TIPP)
   2-Acyl-sn-glycero-3-phosphoglycerol (n-C16:0) [periplasm] → 2-Acyl-sn-glycero-3-phosphoglycerol (n-C16:0) [cytosol]
   Genes: lplT [b2835]

30. 2-Acyl-sn-glycero-3-phosphoglycerol (n-C16:1) transporter via facilitated diffusion (periplasm) (r_2AGPG161TIPP)
   2-Acyl-sn-glycero-3-phosphoglycerol (n-C16:1) [periplasm] → 2-Acyl-sn-glycero-3-phosphoglycerol (n-C16:1) [cytosol]
   Genes: lplT [b2835]

31. 2-Acyl-sn-glycero-3-phosphoglycerol (n-C18:0) transporter via facilitated diffusion (periplasm) (r_2AGPG180TIPP)
   2-Acyl-sn-glycero-3-phosphoglycerol (n-C18:0) [periplasm] → 2-Acyl-sn-glycero-3-phosphoglycerol (n-C18:0) [cytosol]
   Genes: lplT [b2835]

32. 2-Acyl-sn-glycero-3-phosphoglycerol (n-C18:1) transporter via facilitated diffusion (periplasm) (r_2AGPG181TIPP)
   2-Acyl-sn-glycero-3-phosphoglycerol (n-C18:1) [periplasm] → 2-Acyl-sn-glycero-3-phosphoglycerol (n-C18:1) [cytosol]
   Genes: lplT [b2835]

33. 5-Dehydro-D-gluconate transport via proton symport, reversible (periplasm) (r_5DGLCNT2RPP)
   5-Dehydro-D-gluconate [periplasm] + H+ [periplasm] ⇌ 5-Dehydro-D-gluconate [cytosol] + H+ [cytosol]
   Genes: idnT [b4265]

34. acetoacetate transport via proton symport  (periplasm) (r_ACACT2PP)
   Acetoacetate [periplasm] + H+ [periplasm] ⇌ H+ [cytosol] + Acetoacetate [cytosol]
   Genes: atoE [b2223]

35. acetaldehyde reversible transport (periplasm) (r_ACALDTPP)
   Acetaldehyde [periplasm] ⇌ Acetaldehyde [cytosol]
   Genes: none (spontaneous)

36. N-Acetyl-D-glucosamine transport via PEP:Pyr PTS  (periplasm) (r_ACGAPTSPP)
   N-Acetyl-D-glucosamine [periplasm] + Phosphoenolpyruvate [cytosol] → N-Acetyl-D-glucosamine 6-phosphate [cytosol] + Pyruvate [cytosol]
   Genes: (ptsG [b1101] and ptsH [b2415] and ptsI [b2416] and crr [b2417]) or (nagE [b0679] and ptsH [b2415] and ptsI [b2416])

37. pyruvate reversible transport via proton symport (periplasm) (r_PYRT2RPP)
   H+ [periplasm] + Pyruvate [periplasm] ⇌ H+ [cytosol] + Pyruvate [cytosol]
   Genes: NONE

38. N-acetyl-D-mannosamine transport via PTS  (periplasm) (r_ACMANAPTSPP)
   N-Acetyl-D-mannosamine [periplasm] + Phosphoenolpyruvate [cytosol] → N-Acetyl-D-mannosamine 6-phosphate [cytosol] + Pyruvate [cytosol]
   Genes: manX [b1817] and manY [b1818] and manZ [b1819] and ptsH [b2415] and ptsI [b2416]

39. N-acetylmuramate transport via PEP:Pyr PTS (periplasm) (r_ACMUMPTSPP)
   N-Acetylmuramate [periplasm] + Phosphoenolpyruvate [cytosol] → N-acetylmuramate 6-phosphate [cytosol] + Pyruvate [cytosol]
   Genes: ptsH [b2415] and ptsI [b2416] and crr [b2417] and murP [b2429]

40. N-acetylneuraminate proton symport (periplasm) (r_ACNAMT2PP)
   N-Acetylneuraminate [periplasm] + H+ [periplasm] → H+ [cytosol] + N-Acetylneuraminate [cytosol]
   Genes: nanT [b3224]

41. O-Acetyl-L-serine export via facilitated transport (r_ACSERTPP)
   O-Acetyl-L-serine [cytosol] → O-Acetyl-L-serine [periplasm]
   Genes: eamB [b2578] or eamA [b1533]

42. acetate reversible transport via proton symport (periplasm) (r_ACT2RPP)
   Acetate [periplasm] + H+ [periplasm] ⇌ H+ [cytosol] + Acetate [cytosol]
   Genes: NONE

43. Na+/Acetate symport (periplasm) (r_ACT4PP)
   Sodium [periplasm] + Acetate [periplasm] → Acetate [cytosol] + Sodium [cytosol]
   Genes: actP [b4067]

44. adenine transport via proton symport (reversible) (periplasm) (r_ADET2RPP)
   Adenine [periplasm] + H+ [periplasm] ⇌ Adenine [cytosol] + H+ [cytosol]
   Genes: xanP [b3654]

45. adenosine transport in via proton symport (periplasm) (r_ADNT2PP)
   Adenosine [periplasm] + H+ [periplasm] → H+ [cytosol] + Adenosine [cytosol]
   Genes: nupG [b2964] or nupC [b2393]

46. adenosine transport in via proton symport, reversible (periplasm) (r_ADNT2RPP)
   Adenosine [periplasm] + H+ [periplasm] ⇌ H+ [cytosol] + Adenosine [cytosol]
   Genes: xapB [b2406]

47. Adenosylcobalamin transport via ABC system (periplasm) (r_ADOCBLABCPP)
   ATP [cytosol] + H2O [cytosol] + Adenosylcobalamin [periplasm] → Phosphate [cytosol] + Adenosylcobalamin [cytosol] + H+ [cytosol] + ADP [cytosol]
   Genes: btuF [b0158] and btuD [b1709] and btuC [b1711]

48. 2-oxoglutarate reversible transport via symport (periplasm) (r_AKGT2RPP)
   2-Oxoglutarate [periplasm] + H+ [periplasm] ⇌ 2-Oxoglutarate [cytosol] + H+ [cytosol]
   Genes: kgtP [b2587]

49. L-alanine transport via ABC system (periplasm) (r_ALAABCPP)
   ATP [cytosol] + L-Alanine [periplasm] + H2O [cytosol] → Phosphate [cytosol] + H+ [cytosol] + ADP [cytosol] + L-Alanine [cytosol]
   Genes: livF [b3454] and livG [b3455] and livM [b3456] and livH [b3457] and livJ [b3460]

50. D-alanyl-D-alanine (DalaDala) transport via ABC system (periplasm) (r_ALAALAABCPP)
   ATP [cytosol] + D-Alanyl-D-alanine [periplasm] + H2O [cytosol] → D-Alanyl-D-alanine [cytosol] + Phosphate [cytosol] + H+ [cytosol] + ADP [cytosol]
   Genes: (dppF [b3540] and dppD [b3541] and dppC [b3542] and dppB [b3543] and dppA [b3544]) or (ddpF [b1483] and ddpD [b1484] and ddpC [b1485] and ddpB [b1486] and ddpA [b1487])

51. L-alanine transport in via proton symport (periplasm) (r_ALAT2PP)
   L-Alanine [periplasm] + H+ [periplasm] → H+ [cytosol] + L-Alanine [cytosol]
   Genes: cycA [b4208]

52. L-alanine transport in via sodium symport (periplasm) (r_ALAT4PP)
   Sodium [periplasm] + L-Alanine [periplasm] → L-Alanine [cytosol] + Sodium [cytosol]
   Genes: yaaJ [b0007]

53. D-allose transport via ABC system (periplasm) (r_ALLABCPP)
   ATP [cytosol] + H2O [cytosol] + D-Allose [periplasm] → D-Allose [cytosol] + Phosphate [cytosol] + H+ [cytosol] + ADP [cytosol]
   Genes: alsC [b4086] and alsA [b4087] and alsB [b4088]

54. allantoin transport in via proton symport (periplasm) (r_ALLTNT2RPP)
   Allantoin [periplasm] + H+ [periplasm] ⇌ H+ [cytosol] + Allantoin [cytosol]
   Genes: allW [b0511]

55. aerobactin transport via ABC system (periplasm) (r_ARBTNABCPP)
   ATP [cytosol] + Aerobactin [periplasm] + H2O [cytosol] → Phosphate [cytosol] + Aerobactin [cytosol] + H+ [cytosol] + ADP [cytosol]
   Genes: fhuC [b0151] and fhuD [b0152] and fhuB [b0153]

56. L-ascorbate transport via PEP:Pyr PTS (periplasm) (r_ASCBPTSPP)
   L-Ascorbate [periplasm] + Phosphoenolpyruvate [cytosol] → L-ascorbate-6-phosphate [cytosol] + Pyruvate [cytosol]
   Genes: ptsH [b2415] and ptsI [b2416] and ulaA [b4193] and ulaB [b4194] and ulaC [b4195]

57. L-asparagine transport via ABC system (periplasm) (r_ASNABCPP)
   L-Asparagine [periplasm] + ATP [cytosol] + H2O [cytosol] → Phosphate [cytosol] + H+ [cytosol] + ADP [cytosol] + L-Asparagine [cytosol]
   Genes: NONE

58. L-asparagine reversible transport via proton symport (periplasm) (r_ASNT2RPP)
   L-Asparagine [periplasm] + H+ [periplasm] ⇌ H+ [cytosol] + L-Asparagine [cytosol]
   Genes: ansP [b1453]

59. arsenite efflux via ATP hydrolysis (periplasm) (r_ASO3T8PP)
   ATP [cytosol] + H2O [cytosol] + arsenite [cytosol] → Phosphate [cytosol] + H+ [cytosol] + ADP [cytosol] + arsenite [periplasm]
   Genes: arsB [b3502]

60. L-aspartate transport via ABC system (periplasm) (r_ASPABCPP)
   ATP [cytosol] + L-Aspartate [periplasm] + H2O [cytosol] → L-Aspartate [cytosol] + Phosphate [cytosol] + H+ [cytosol] + ADP [cytosol]
   Genes: gltL [b0652] and gltK [b0653] and gltJ [b0654] and gltI [b0655]

61. L-aspartate transport in via proton symport (periplasm) (r_ASPT2PP)
   L-Aspartate [periplasm] + H+ [periplasm] → H+ [cytosol] + L-Aspartate [cytosol]
   Genes: gltP [b4077]

62. Aspartate transport via proton symport (2 H) (periplasm) (r_ASPT2_2PP)
   L-Aspartate [periplasm] + 2 H+ [periplasm] → 2 H+ [cytosol] + L-Aspartate [cytosol]
   Genes: dctA [b3528]

63. L-asparate transport via proton symport (3 H) (periplasm) (r_ASPT2_3PP)
   L-Aspartate [periplasm] + 3 H+ [periplasm] → 3 H+ [cytosol] + L-Aspartate [cytosol]
   Genes: dcuA [b4138] or dcuB [b4123]

64. beta-alanine transport in via proton symport (periplasm) (r_BALAT2PP)
   beta-Alanine [periplasm] + H+ [periplasm] → H+ [cytosol] + beta-Alanine [cytosol]
   Genes: cycA [b4208]

65. butanesulfonate transport via ABC system (periplasm) (r_BUTSO3ABCPP)
   ATP [cytosol] + H2O [cytosol] + butanesulfonate [periplasm] → butanesulfonate [cytosol] + Phosphate [cytosol] + H+ [cytosol] + ADP [cytosol]
   Genes: (ssuB [b0933] and ssuC [b0934] and ssuA [b0936]) or (tauA [b0365] and tauB [b0366] and tauC [b0367])

66. Butyrate transport via proton symport, reversible (periplasm) (r_BUTT2RPP)
   H+ [periplasm] + Butyrate (n-C4:0) [periplasm] ⇌ H+ [cytosol] + Butyrate (n-C4:0) [cytosol]
   Genes: atoE [b2223]

67. Cobinamide transport via ABC system (uptake, periplasm) (r_CBIUABCPP)
   ATP [cytosol] + H2O [cytosol] + Cobinamide [periplasm] → Phosphate [cytosol] + H+ [cytosol] + ADP [cytosol] + Cobinamide [cytosol]
   Genes: btuF [b0158] and btuD [b1709] and btuC [b1711]

68. Cob(1)alamin transport via ABC system (periplasm) (r_CBL1ABCPP)
   ATP [cytosol] + Cob(I)alamin [periplasm] + H2O [cytosol] → Phosphate [cytosol] + H+ [cytosol] + ADP [cytosol] + Cob(I)alamin [cytosol]
   Genes: btuF [b0158] and btuD [b1709] and btuC [b1711]

69. L-Cysteinylglycine (Cys-Gly) transport via ABC system (periplasm) (r_CGLYABCPP)
   ATP [cytosol] + H2O [cytosol] + Cys-Gly [periplasm] → Cys-Gly [cytosol] + Phosphate [cytosol] + H+ [cytosol] + ADP [cytosol]
   Genes: dppF [b3540] and dppD [b3541] and dppC [b3542] and dppB [b3543] and dppA [b3544]

70. choline transport via ABC system (periplasm) (r_CHLABCPP)
   ATP [cytosol] + H2O [cytosol] + Choline [periplasm] → Phosphate [cytosol] + Choline [cytosol] + H+ [cytosol] + ADP [cytosol]
   Genes: yehW [b2128] and yehX [b2129] and yehY [b2130] and osmF [b2131]

71. choline transport via proton symport (periplasm) (r_CHLT2PP)
   Choline [periplasm] + H+ [periplasm] → Choline [cytosol] + H+ [cytosol]
   Genes: betT [b0314] or yeaV [b1801]

72. CO2 transporter via diffusion (periplasm) (r_CO2TPP)
   CO2 [periplasm] ⇌ CO2 [cytosol]
   Genes: none (spontaneous)

73. coprogen transport via ABC system (periplasm) (r_CPGNABCPP)
   ATP [cytosol] + H2O [cytosol] + coprogen [periplasm] → Phosphate [cytosol] + H+ [cytosol] + ADP [cytosol] + coprogen [cytosol]
   Genes: fhuC [b0151] and fhuD [b0152] and fhuB [b0153]

74. L-carnitine transport via ABC system (periplasm) (r_CRNABCPP)
   ATP [cytosol] + H2O [cytosol] + L-Carnitine [periplasm] → L-Carnitine [cytosol] + Phosphate [cytosol] + H+ [cytosol] + ADP [cytosol]
   Genes: proV [b2677] and proW [b2678] and proX [b2679]

75. L-carnitine outward transport (H+ antiport) (r_CRNT2RPP)
   L-Carnitine [periplasm] + H+ [periplasm] ⇌ H+ [cytosol] + L-Carnitine [cytosol]
   Genes: proP [b4111]

76. Carnitine/butyrobetaine antiporter (periplasm) (r_CRNT7PP)
   gamma-butyrobetaine [cytosol] + L-Carnitine [periplasm] → gamma-butyrobetaine [periplasm] + L-Carnitine [cytosol]
   Genes: caiT [b0040]

77. cytosine transport in via proton symport (periplasm) (r_CSNT2PP)
   Cytosine [periplasm] + H+ [periplasm] → H+ [cytosol] + Cytosine [cytosol]
   Genes: codB [b0336]

78. crotonobetaine transport via ABC system (periplasm) (r_CTBTABCPP)
   ATP [cytosol] + H2O [cytosol] + crotonobetaine [periplasm] → crotonobetaine [cytosol] + Phosphate [cytosol] + H+ [cytosol] + ADP [cytosol]
   Genes: proV [b2677] and proW [b2678] and proX [b2679]

79. cronobetaine outward transport (H+ antiport) (r_CTBTT2RPP)
   crotonobetaine [periplasm] + H+ [periplasm] ⇌ crotonobetaine [cytosol] + H+ [cytosol]
   Genes: proP [b4111]

80. Cyanate transport via proton symport (periplasm) (r_CYNTT2PP)
   Cyanate [periplasm] + H+ [periplasm] → H+ [cytosol] + Cyanate [cytosol]
   Genes: cynX [b0341]

81. D-cysteine uptake via ABC system (periplasm) (r_CYSDABCPP)
   ATP [cytosol] + D-Cysteine [periplasm] + H2O [cytosol] → Phosphate [cytosol] + H+ [cytosol] + ADP [cytosol] + D-Cysteine [cytosol]
   Genes: NONE

82. cytidine transport in via proton symport (periplasm) (r_CYTDT2PP)
   H+ [periplasm] + Cytidine [periplasm] → H+ [cytosol] + Cytidine [cytosol]
   Genes: nupC [b2393] or nupG [b2964]

83. cytidine transport in via proton symport, reversible (periplasm) (r_CYTDT2RPP)
   H+ [periplasm] + Cytidine [periplasm] ⇌ H+ [cytosol] + Cytidine [cytosol]
   Genes: xapB [b2406]

84. deoxyadenosine transport in via proton symport (periplasm) (r_DADNT2PP)
   Deoxyadenosine [periplasm] + H+ [periplasm] → Deoxyadenosine [cytosol] + H+ [cytosol]
   Genes: nupC [b2393] or nupG [b2964]

85. D-alanine transport in via proton symport (periplasm) (r_DALAT2PP)
   D-Alanine [periplasm] + H+ [periplasm] → D-Alanine [cytosol] + H+ [cytosol]
   Genes: cycA [b4208]

86. M-diaminopimelic acid ABC transport (periplasm) (r_DAPABCPP)
   ATP [cytosol] + meso-2,6-Diaminoheptanedioate [periplasm] + H2O [cytosol] → Phosphate [cytosol] + H+ [cytosol] + ADP [cytosol] + meso-2,6-Diaminoheptanedioate [cytosol]
   Genes: NONE

87. deoxycytidine transport in via proton symport (periplasm) (r_DCYTT2PP)
   H+ [periplasm] + Deoxycytidine [periplasm] → H+ [cytosol] + Deoxycytidine [cytosol]
   Genes: nupC [b2393] or nupG [b2964]

88. 2-dehydro-3-deoxy-D-gluconate transport via proton symport, reversible (periplasm) (r_DDGLCNT2RPP)
   2-Dehydro-3-deoxy-D-gluconate [periplasm] + H+ [periplasm] ⇌ H+ [cytosol] + 2-Dehydro-3-deoxy-D-gluconate [cytosol]
   Genes: kdgT [b3909]

89. deoxyguanosine transport in via proton symport (periplasm) (r_DGSNT2PP)
   Deoxyguanosine [periplasm] + H+ [periplasm] → H+ [cytosol] + Deoxyguanosine [cytosol]
   Genes: nupG [b2964]

90. Dihydroxyacetone transport via facilitated diffusion (periplasm) (r_DHATPP)
   Dihydroxyacetone [periplasm] ⇌ Dihydroxyacetone [cytosol]
   Genes: NONE

91. deoxyinosine transport in via proton symport (periplasm) (r_DINST2PP)
   H+ [periplasm] + Deoxyinosine [periplasm] → Deoxyinosine [cytosol] + H+ [cytosol]
   Genes: nupG [b2964]

92. D-serine transport in via proton symport (periplasm) (r_DSERT2PP)
   D-Serine [periplasm] + H+ [periplasm] → D-Serine [cytosol] + H+ [cytosol]
   Genes: cycA [b4208]

93. deoxyuridine transport in via proton symport (periplasm) (r_DURIT2PP)
   Deoxyuridine [periplasm] + H+ [periplasm] → Deoxyuridine [cytosol] + H+ [cytosol]
   Genes: nupC [b2393] or nupG [b2964]

94. D-lactate transport via proton symport (periplasm) (r_D_LACT2PP)
   D-Lactate [periplasm] + H+ [periplasm] ⇌ H+ [cytosol] + D-Lactate [cytosol]
   Genes: lldP [b3603] or glcA [b2975]

95. ethanolamine transport in via proton symport (r_ETHAT2PP)
   Ethanolamine [periplasm] + H+ [periplasm] → H+ [cytosol] + Ethanolamine [cytosol]
   Genes: NONE

96. ethanesulfonate transport via ABC system (periplasm) (r_ETHSO3ABCPP)
   ATP [cytosol] + H2O [cytosol] + ethanesulfonate [periplasm] → ethanesulfonate [cytosol] + Phosphate [cytosol] + H+ [cytosol] + ADP [cytosol]
   Genes: ssuB [b0933] and ssuC [b0934] and ssuA [b0936]

97. ethanol reversible transport via proton symport (periplasm) (r_ETOHT2RPP)
   H+ [periplasm] + Ethanol [periplasm] ⇌ Ethanol [cytosol] + H+ [cytosol]
   Genes: NONE

98. Fructose-6-phosphate transport via phosphate antiport (periplasm) (r_F6PT6_2PP)
   D-Fructose 6-phosphate [periplasm] + 2 Phosphate [cytosol] → 2 Phosphate [periplasm] + D-Fructose 6-phosphate [cytosol]
   Genes: uhpT [b3666]

99. formaldehyde transport via diffusion (periplasm) (r_FALDTPP)
   Formaldehyde [periplasm] ⇌ Formaldehyde [cytosol]
   Genes: none (spontaneous)

100. enterochelin transport (secretion) (r_FEENTERTPP)
   Enterochelin [cytosol] + H+ [periplasm] → H+ [cytosol] + Enterochelin [periplasm]
   Genes: entS [b0591]

101. Fructoselysine transport via proton symport (periplasm) (r_FRULYST2PP)
   fructoselysine [periplasm] + H+ [periplasm] → H+ [cytosol] + fructoselysine [cytosol]
   Genes: frlA [b3370]

102. Fructose transport via PEP:Pyr PTS (f6p generating) (periplasm) (r_FRUPTS2PP)
   Phosphoenolpyruvate [cytosol] + D-Fructose [periplasm] → D-Fructose 6-phosphate [cytosol] + Pyruvate [cytosol]
   Genes: manX [b1817] and manY [b1818] and manZ [b1819] and ptsH [b2415] and ptsI [b2416]

103. D-fructose transport via PEP:Pyr PTS (periplasm) (r_FRUPTSPP)
   D-Fructose [periplasm] + Phosphoenolpyruvate [cytosol] → D-Fructose 1-phosphate [cytosol] + Pyruvate [cytosol]
   Genes: fruA [b2167] and fruB [b2169] and ptsH [b2415] and ptsI [b2416]

104. D-fructuronate transport via proton symport, reversible (periplasm) (r_FRUURT2RPP)
   D-Fructuronate [periplasm] + H+ [periplasm] ⇌ D-Fructuronate [cytosol] + H+ [cytosol]
   Genes: gntP [b4321]

105. L-fucose transport via proton symport (periplasm) (r_FUCTPP)
   L-Fucose [periplasm] + H+ [periplasm] ⇌ H+ [cytosol] + L-Fucose [cytosol]
   Genes: fucP [b2801]

106. Fumarate transport via proton symport (2 H) (periplasm) (r_FUMT2_2PP)
   Fumarate [periplasm] + 2 H+ [periplasm] → Fumarate [cytosol] + 2 H+ [cytosol]
   Genes: dctA [b3528]

107. succinate:fumarate antiporter (periplasm) (r_SUCFUMTPP)
   Succinate [cytosol] + Fumarate [periplasm] ⇌ Fumarate [cytosol] + Succinate [periplasm]
   Genes: dcuA [b4138] or dcuB [b4123] or dcuC [b0621]

108. succinate transport via proton symport (2 H) (periplasm) (r_SUCCT2_2PP)
   Succinate [periplasm] + 2 H+ [periplasm] → 2 H+ [cytosol] + Succinate [cytosol]
   Genes: dctA [b3528]

109. Citrate transport via succinate antiport (periplasm) (r_CITT7PP)
   Citrate [periplasm] + Succinate [cytosol] → Citrate [cytosol] + Succinate [periplasm]
   Genes: citT [b0612]

110. Succintate transport via proton symport (3 H) (periplasm) (r_SUCCT2_3PP)
   Succinate [periplasm] + 3 H+ [periplasm] → 3 H+ [cytosol] + Succinate [cytosol]
   Genes: dcuB [b4123] or dcuA [b4138]

111. succinate transport out via proton antiport (periplasm) (r_SUCCT3PP)
   Succinate [cytosol] + H+ [periplasm] → H+ [cytosol] + Succinate [periplasm]
   Genes: NONE

112. Tartrate/succinate antiporter (periplasm) (r_TARTRT7PP)
   Succinate [cytosol] + L-tartrate [periplasm] ⇌ Succinate [periplasm] + L-tartrate [cytosol]
   Genes: ttdT [b3063]

113. Fumarate transport via proton symport (3 H) (periplasm) (r_FUMT2_3PP)
   Fumarate [periplasm] + 3 H+ [periplasm] → Fumarate [cytosol] + 3 H+ [cytosol]
   Genes: dcuA [b4138] or dcuB [b4123] or dcuC [b0621]

114. sn-glycerol-3-phosphocholine transport via ABC system (periplasm) (r_G3PCABCPP)
   ATP [cytosol] + H2O [cytosol] + sn-Glycero-3-phosphocholine [periplasm] → Phosphate [cytosol] + sn-Glycero-3-phosphocholine [cytosol] + H+ [cytosol] + ADP [cytosol]
   Genes: ugpC [b3450] and ugpE [b3451] and ugpA [b3452] and ugpB [b3453]

115. sn-glycerol-3-phosphoethanolamine transport via ABC system (periplasm) (r_G3PEABCPP)
   ATP [cytosol] + H2O [cytosol] + sn-Glycero-3-phosphoethanolamine [periplasm] → Phosphate [cytosol] + H+ [cytosol] + ADP [cytosol] + sn-Glycero-3-phosphoethanolamine [cytosol]
   Genes: ugpC [b3450] and ugpE [b3451] and ugpA [b3452] and ugpB [b3453]

116. sn-glycerol-3-phosphoglycerol transport via ABC system (periplasm) (r_G3PGABCPP)
   ATP [cytosol] + H2O [cytosol] + Glycerophosphoglycerol [periplasm] → Glycerophosphoglycerol [cytosol] + Phosphate [cytosol] + H+ [cytosol] + ADP [cytosol]
   Genes: ugpC [b3450] and ugpE [b3451] and ugpA [b3452] and ugpB [b3453]

117. sn-glycerol-3-phosphoethanolamine transport via ABC system (periplasm) (r_G3PIABCPP)
   ATP [cytosol] + H2O [cytosol] + sn-Glycero-3-phospho-1-inositol [periplasm] → sn-Glycero-3-phospho-1-inositol [cytosol] + Phosphate [cytosol] + H+ [cytosol] + ADP [cytosol]
   Genes: ugpC [b3450] and ugpE [b3451] and ugpA [b3452] and ugpB [b3453]

118. sn-glycerol-3-phosphoserine transport via ABC system (periplasm) (r_G3PSABCPP)
   ATP [cytosol] + H2O [cytosol] + Glycerophosphoserine [periplasm] → Phosphate [cytosol] + H+ [cytosol] + ADP [cytosol] + Glycerophosphoserine [cytosol]
   Genes: ugpC [b3450] and ugpE [b3451] and ugpA [b3452] and ugpB [b3453]

119. Glucose-6-phosphate transport via phosphate antiport (periplasm) (r_G6PT6_2PP)
   D-Glucose 6-phosphate [periplasm] + 2 Phosphate [cytosol] → 2 Phosphate [periplasm] + D-Glucose 6-phosphate [cytosol]
   Genes: uhpT [b3666]

120. D-galactose transport via ABC system (periplasm) (r_GALABCPP)
   ATP [cytosol] + D-Galactose [periplasm] + H2O [cytosol] → D-Galactose [cytosol] + Phosphate [cytosol] + H+ [cytosol] + ADP [cytosol]
   Genes: mglC [b2148] and mglA [b2149] and mglB [b2150]

121. L-galactonate transport via proton symport (periplasm) (r_GALCTNLT2PP)
   L-Galactonate [periplasm] + H+ [periplasm] → L-Galactonate [cytosol] + H+ [cytosol]
   Genes: lgoT [b4356]

122. D-galactonate transport via proton symport (periplasm) (r_GALCTNT2PP)
   D-Galactonate [periplasm] + H+ [periplasm] → H+ [cytosol] + D-Galactonate [cytosol]
   Genes: dgoT [b3691]

123. D-galactarte transport via proton symport, reversible (periplasm) (r_GALCTT2RPP)
   D-Galactarate [periplasm] + H+ [periplasm] ⇌ H+ [cytosol] + D-Galactarate [cytosol]
   Genes: gudP [b2789] or garP [b3127]

124. D-galactose transport in via proton symport (periplasm) (r_GALT2PP)
   D-Galactose [periplasm] + H+ [periplasm] → H+ [cytosol] + D-Galactose [cytosol]
   Genes: galP [b2943]

125. Galactitol transport via PEP:Pyr PTS (periplasm) (r_GALTPTSPP)
   Galactitol [periplasm] + Phosphoenolpyruvate [cytosol] → Galactitol 1-phosphate [cytosol] + Pyruvate [cytosol]
   Genes: gatC [b2092] and gatB [b2093] and gatA [b2094] and ptsH [b2415] and ptsI [b2416]

126. D-galacturonate transport via proton symport, reversible (periplasm) (r_GALURT2RPP)
   D-Galacturonate [periplasm] + H+ [periplasm] ⇌ H+ [cytosol] + D-Galacturonate [cytosol]
   Genes: exuT [b3093]

127. D-Glucosamine 6-phosphate transport via phosphate antiport (periplasm) (r_GAM6PT6_2PP)
   D-Glucosamine 6-phosphate [periplasm] + 2 Phosphate [cytosol] → 2 Phosphate [periplasm] + D-Glucosamine 6-phosphate [cytosol]
   Genes: uhpT [b3666]

128. D-glucosamine transport via PEP:Pyr PTS (periplasm) (r_GAMPTSPP)
   D-Glucosamine [periplasm] + Phosphoenolpyruvate [cytosol] → D-Glucosamine 6-phosphate [cytosol] + Pyruvate [cytosol]
   Genes: manX [b1817] and manY [b1818] and manZ [b1819] and ptsH [b2415] and ptsI [b2416]

129. D-glucose transport via ABC system (periplasm) (r_GLCABCPP)
   ATP [cytosol] + H2O [cytosol] + D-Glucose [periplasm] → Phosphate [cytosol] + H+ [cytosol] + ADP [cytosol] + D-Glucose [cytosol]
   Genes: mglC [b2148] and mglA [b2149] and mglB [b2150]

130. D-gluconate transport via proton symport, reversible (periplasm) (r_GLCNT2RPP)
   H+ [periplasm] + D-Gluconate [periplasm] ⇌ H+ [cytosol] + D-Gluconate [cytosol]
   Genes: gntT [b3415] or idnT [b4265] or gntP [b4321] or gntU [b4476]

131. D-glucose transport via PEP:Pyr PTS (periplasm) (r_GLCPTSPP)
   D-Glucose [periplasm] + Phosphoenolpyruvate [cytosol] → D-Glucose 6-phosphate [cytosol] + Pyruvate [cytosol]
   Genes: (ptsG [b1101] and ptsH [b2415] and ptsI [b2416] and crr [b2417]) or (manX [b1817] and manY [b1818] and manZ [b1819] and ptsH [b2415] and ptsI [b2416]) or (malX [b1621] and ptsH [b2415] and ptsI [b2416] and crr [b2417])

132. D-glucarate transport via proton symport, reversible (periplasm) (r_GLCRT2RPP)
   D-Glucarate [periplasm] + H+ [periplasm] ⇌ H+ [cytosol] + D-Glucarate [cytosol]
   Genes: garP [b3127] or gudP [b2789]

133. D-glucose transport in via proton symport (periplasm) (r_GLCT2PP)
   D-Glucose [periplasm] + H+ [periplasm] → H+ [cytosol] + D-Glucose [cytosol]
   Genes: galP [b2943]

134. D-glucuronate transport via proton symport, reversible (periplasm) (r_GLCURT2RPP)
   D-Glucuronate [periplasm] + H+ [periplasm] ⇌ H+ [cytosol] + D-Glucuronate [cytosol]
   Genes: kdgT [b3909] or exuT [b3093]

135. L-glutamine transport via ABC system (periplasm) (r_GLNABCPP)
   ATP [cytosol] + H2O [cytosol] + L-Glutamine [periplasm] → Phosphate [cytosol] + L-Glutamine [cytosol] + H+ [cytosol] + ADP [cytosol]
   Genes: glnQ [b0809] and glnP [b0810] and glnH [b0811]

136. L-glutamate transport via ABC system (periplasm) (r_GLUABCPP)
   ATP [cytosol] + H2O [cytosol] + L-Glutamate [periplasm] → Phosphate [cytosol] + L-Glutamate [cytosol] + H+ [cytosol] + ADP [cytosol]
   Genes: gltL [b0652] and gltK [b0653] and gltJ [b0654] and gltI [b0655]

137. 4-aminobutyrate/glutamate antiport (periplasm) (r_GLUABUTT7PP)
   L-Glutamate [periplasm] + 4-Aminobutanoate [cytosol] ⇌ L-Glutamate [cytosol] + 4-Aminobutanoate [periplasm]
   Genes: gadC [b1492]

138. 4-aminobutyrate transport in via proton symport (periplasm) (r_ABUTT2PP)
   4-Aminobutanoate [periplasm] + H+ [periplasm] → H+ [cytosol] + 4-Aminobutanoate [cytosol]
   Genes: gabP [b2663]

139. L-glutamate transport via proton symport, reversible (periplasm) (r_GLUT2RPP)
   L-Glutamate [periplasm] + H+ [periplasm] ⇌ L-Glutamate [cytosol] + H+ [cytosol]
   Genes: gltP [b4077]

140. Na+/glutamate symport (periplasm) (r_GLUT4PP)
   L-Glutamate [periplasm] + Sodium [periplasm] → L-Glutamate [cytosol] + Sodium [cytosol]
   Genes: gltS [b3653]

141. Glyceraldehyde facilitated diffusion (periplasm) (r_GLYALDTPP)
   D-Glyceraldehyde [periplasm] ⇌ D-Glyceraldehyde [cytosol]
   Genes: glpF [b3927]

142. Glycine betaine transport via ABC system (periplasm) (r_GLYBABCPP)
   ATP [cytosol] + H2O [cytosol] + Glycine betaine [periplasm] → Phosphate [cytosol] + Glycine betaine [cytosol] + H+ [cytosol] + ADP [cytosol]
   Genes: yehW [b2128] and yehX [b2129] and yehY [b2130] and osmF [b2131]

143. Glycine betaine transport via proton symport (periplasm) (r_GLYBT2PP)
   Glycine betaine [periplasm] + H+ [periplasm] → Glycine betaine [cytosol] + H+ [cytosol]
   Genes: yeaV [b1801]

144. sn-Glycerol 3-phosphate transport via ABC system (periplasm) (r_GLYC3PABCPP)
   ATP [cytosol] + H2O [cytosol] + Glycerol 3-phosphate [periplasm] → Phosphate [cytosol] + Glycerol 3-phosphate [cytosol] + H+ [cytosol] + ADP [cytosol]
   Genes: ugpC [b3450] and ugpE [b3451] and ugpA [b3452] and ugpB [b3453]

145. Glycerol-3-phosphate : phosphate antiporter (periplasm) (r_GLYC3PT6PP)
   Glycerol 3-phosphate [periplasm] + Phosphate [cytosol] → Phosphate [periplasm] + Glycerol 3-phosphate [cytosol]
   Genes: glpT [b2240]

146. D-glycerate transport via proton symport, reversible (periplasm) (r_GLYCAT2RPP)
   (R)-Glycerate [periplasm] + H+ [periplasm] ⇌ H+ [cytosol] + (R)-Glycerate [cytosol]
   Genes: garP [b3127] or gudP [b2789]

147. glycolate transport via proton symport, reversible (periplasm) (r_GLYCLTT2RPP)
   Glycolate [periplasm] + H+ [periplasm] ⇌ H+ [cytosol] + Glycolate [cytosol]
   Genes: lldP [b3603] or glcA [b2975]

148. glycolate transport via sodium symport (periplasm) (r_GLYCLTT4PP)
   Sodium [periplasm] + Glycolate [periplasm] → Glycolate [cytosol] + Sodium [cytosol]
   Genes: actP [b4067]

149. glycerol transport via channel (periplasm) (r_GLYCTPP)
   Glycerol [cytosol] ⇌ Glycerol [periplasm]
   Genes: glpF [b3927] (can also be spontaneous)

150. glycine transport in via proton symport (periplasm) (r_GLYT2PP)
   Glycine [periplasm] + H+ [periplasm] → H+ [cytosol] + Glycine [cytosol]
   Genes: yeaV [b1801] or cycA [b4208]

151. glycine transport in via sodium symport (periplasm) (r_GLYT4PP)
   Sodium [periplasm] + Glycine [periplasm] → Sodium [cytosol] + Glycine [cytosol]
   Genes: yaaJ [b0007]

152. guanosine transport in via proton symport (periplasm) (r_GSNT2PP)
   H+ [periplasm] + Guanosine [periplasm] → Guanosine [cytosol] + H+ [cytosol]
   Genes: nupG [b2964]

153. guanine transport in via proton symport (periplasm) (r_GUAT2PP)
   Guanine [periplasm] + H+ [periplasm] → Guanine [cytosol] + H+ [cytosol]
   Genes: xanP [b3654]

154. Guanine transport via diffusion (periplasm) (r_GUATPP)
   Guanine [periplasm] ⇌ Guanine [cytosol]
   Genes: NONE

155. H2O transport via diffusion (periplasm) (r_H2OTPP)
   H2O [periplasm] ⇌ H2O [cytosol]
   Genes: aqpZ [b0875] (can also be spontaneous)

156. h2s transport (periplasm) (r_H2ST1PP)
   Hydrogen sulfide [cytosol] → Hydrogen sulfide [periplasm]
   Genes: none (spontaneous)

157. hydrogen transport diffusion (periplasm) (r_H2TPP)
   H2 [periplasm] ⇌ H2 [cytosol]
   Genes: none (spontaneous)

158. 3-hydroxycinnamic acid transport via proton symport, reversible (periplasm) (r_HCINNMT2RPP)
   H+ [periplasm] + 3-hydroxycinnamic acid [periplasm] ⇌ H+ [cytosol] + 3-hydroxycinnamic acid [cytosol]
   Genes: mhpT [b0353]

159. hexanoate transport via proton symport, reversible (periplasm) (r_HEXT2RPP)
   Hexanoate (n-C6:0) [periplasm] + H+ [periplasm] ⇌ H+ [cytosol] + Hexanoate (n-C6:0) [cytosol]
   Genes: atoE [b2223]

160. L-histidine transport via ABC system (periplasm) (r_HISABCPP)
   ATP [cytosol] + H2O [cytosol] + L-Histidine [periplasm] → Phosphate [cytosol] + L-Histidine [cytosol] + H+ [cytosol] + ADP [cytosol]
   Genes: hisP [b2306] and hisM [b2307] and hisQ [b2308] and hisJ [b2309]